Anaplerotic Reactions in an organism or community that the file does not name
Subsystem of G2R10 (sirno/niche_expansion_data), a genome-scale metabolic model of an organism or community that the file does not name. It holds 7 reactions and 11 genes.
The model file names no subsystems; reactions are grouped by the subsystem or pathway that their identifiers have in BiGG, VMH, KEGG or MetaCyc, so a group may be only a fragment of its pathway.

- Isocitrate => Glyoxylate + Succinate in the cytosol. Isocitrate lyase (EC 4.1.3.1), encoded by SEED_fig_6666666_304743_peg_2597.
- Acetyl-CoA + Glyoxylate + H2O => CoA + H+ + L-Malate in the cytosol. Malate synthase (EC 2.3.3.9), encoded by SEED_fig_6666666_304743_peg_1069 or SEED_fig_6666666_304743_peg_2599 or SEED_fig_6666666_304743_peg_4604.
- L-Malate + NAD+ => CO2 + NADH + Pyruvate in the cytosol. Malic enzyme (NAD) (EC 1.1.1.39), encoded by SEED_fig_6666666_304743_peg_3944 or SEED_fig_6666666_304743_peg_4310.
- H2O + Diphosphate => H+ + 2 Phosphate in the cytosol. Inorganic diphosphatase (EC 3.6.1.1), encoded by SEED_fig_6666666_304743_peg_3270 or SEED_fig_6666666_304743_peg_3814 or SEED_fig_6666666_304743_peg_627.
- H2O + Inorganic triphosphate => H+ + Phosphate + Diphosphate in the cytosol. Inorganic triphosphatase (EC 3.6.1.25), encoded by SEED_fig_6666666_304743_peg_3270 or SEED_fig_6666666_304743_peg_3814.
- CO2 + H2O + Phosphoenolpyruvate => H+ + Oxaloacetate + Phosphate in the cytosol. Phosphoenolpyruvate carboxylase (EC 4.1.1.31), encoded by SEED_fig_6666666_304743_peg_4316.
- ATP + Oxaloacetate => ADP + CO2 + Phosphoenolpyruvate in the cytosol. Phosphoenolpyruvate carboxykinase (EC 4.1.1.49), encoded by SEED_fig_6666666_304743_peg_1498.

Genes: SEED_fig_6666666_304743_peg_2597, SEED_fig_6666666_304743_peg_1069, SEED_fig_6666666_304743_peg_2599, SEED_fig_6666666_304743_peg_4604, SEED_fig_6666666_304743_peg_3944, SEED_fig_6666666_304743_peg_4310, SEED_fig_6666666_304743_peg_3270, SEED_fig_6666666_304743_peg_3814, SEED_fig_6666666_304743_peg_627, SEED_fig_6666666_304743_peg_4316, SEED_fig_6666666_304743_peg_1498